Fatty acid biosynthesis - Lactobacillus johnsonii N6.2
KEGG pathway ljn00061
Organism: Lactobacillus johnsonii N6.2 (Prokaryotes > Bacteria > Bacilli > Lactobacillus)
The steps and any description are KEGG's general ones. This genome's genes are matched to them by orthology.
Class: Metabolism > Lipid metabolism

## Reactions
* Acetoacetyl-[acp] <=> (3R)-3-Hydroxybutanoyl-[acyl-carrier protein]. (3R)-3-Hydroxybutanoyl-[acyl-carrier protein] + NADP+ <=> Acetoacetyl-[acp] + NADPH + H+ (R04533, EC 1.1.1.100). Catalysed by 3-oxoacyl-[acyl-carrier protein] reductase: T285_06620.
* 3-Oxohexanoyl-[acp] <=> (3R)-3-Hydroxyhexanoyl-[acyl-carrier protein]. (3R)-3-Hydroxyhexanoyl-[acyl-carrier protein] + NADP+ <=> 3-Oxohexanoyl-[acp] + NADPH + H+ (R04953, EC 1.1.1.100). Catalysed by 3-oxoacyl-[acyl-carrier protein] reductase: T285_06620.
* 3-Oxooctanoyl-[acp] <=> (3R)-3-Hydroxyoctanoyl-[acyl-carrier protein]. (3R)-3-Hydroxyoctanoyl-[acyl-carrier protein] + NADP+ <=> 3-Oxooctanoyl-[acp] + NADPH + H+ (R04536, EC 1.1.1.100). Catalysed by 3-oxoacyl-[acyl-carrier protein] reductase: T285_06620.
* 3-Oxodecanoyl-[acp] <=> (3R)-3-Hydroxydecanoyl-[acyl-carrier protein]. (3R)-3-Hydroxydecanoyl-[acyl-carrier protein] + NADP+ <=> 3-Oxodecanoyl-[acp] + NADPH (R04534, EC 1.1.1.100). Catalysed by 3-oxoacyl-[acyl-carrier protein] reductase: T285_06620.
* 3-Oxododecanoyl-[acp] <=> (3R)-3-Hydroxydodecanoyl-[acyl-carrier protein]. (3R)-3-Hydroxydodecanoyl-[acyl-carrier protein] + NADP+ <=> 3-Oxododecanoyl-[acp] + NADPH + H+ (R04964, EC 1.1.1.100). Catalysed by 3-oxoacyl-[acyl-carrier protein] reductase: T285_06620.
* 3-Oxotetradecanoyl-[acp] <=> (3R)-3-Hydroxytetradecanoyl-[acyl-carrier protein]. (3R)-3-Hydroxytetradecanoyl-[acyl-carrier protein] + NADP+ <=> 3-Oxotetradecanoyl-[acp] + NADPH + H+ (R04566, EC 1.1.1.100). Catalysed by 3-oxoacyl-[acyl-carrier protein] reductase: T285_06620.
* 3-Oxohexadecanoyl-[acp] <=> (3R)-3-Hydroxypalmitoyl-[acyl-carrier protein]. (3R)-3-Hydroxypalmitoyl-[acyl-carrier protein] + NADP+ <=> 3-Oxohexadecanoyl-[acp] + NADPH + H+ (R04543, EC 1.1.1.100). Catalysed by 3-oxoacyl-[acyl-carrier protein] reductase: T285_06620.
* 3-Oxoacyl-[acyl-carrier protein] <=> (3R)-3-Hydroxyacyl-[acyl-carrier protein]. (3R)-3-Hydroxyacyl-[acyl-carrier protein] + NADP+ <=> 3-Oxoacyl-[acyl-carrier protein] + NADPH + H+ (R02767, EC 1.1.1.100). Catalysed by 3-oxoacyl-[acyl-carrier protein] reductase: T285_06620.
* 3-Oxostearoyl-[acp] <=> (3R)-3-Hydroxyoctadecanoyl-[acyl-carrier protein]. 3-Oxostearoyl-[acp] + NADPH + H+ <=> (3R)-3-Hydroxyoctadecanoyl-[acyl-carrier protein] + NADP+ (R07763, EC 1.1.1.100). Catalysed by 3-oxoacyl-[acyl-carrier protein] reductase: T285_06620.

## Other genes on the map
* T285_03700: acyl carrier protein [K02078]
